Path2Models BMID000000142588: Biotin metabolism
Organism: Terriglobus roseus (strain DSM 18391 / NRRL B-41598 / KBS 63)
10 reactions and 10 genes.
The model assigns no subsystems; reactions are grouped by the KEGG pathway of their KEGG reaction, so a group may be only a fragment of its pathway. Arrows are two-way because the pipeline did not curate directions.

1. Biotinyl-5'-AMP:apo-[carboxylase] ligase (AMP-forming), EC 6.3.4.10, 6.3.4.11, 6.3.4.15, 6.3.4.9
   H(+) + AMP + Holo-[carboxylase] <-> biotinyl-5'-AMP + Apo-[carboxylase]  (intracellular)
   Genes: Terro_1015

2. biotin:CoA ligase (AMP-forming), EC 6.2.1.11, 6.3.4.10, 6.3.4.11, 6.3.4.15, 6.3.4.9
   H(+) + ATP + biotin <-> diphosphate(3-) + biotinyl-5'-AMP  (intracellular)
   Genes: Terro_1015

3. 3-hydroxyglutaryl-[acp]-methyl-ester:NADP+ oxidoreductase, EC 1.1.1.100
   H(+) + NADPH + 3-Ketoglutaryl-[acp] methyl ester <-> NADP(+) + 3-Hydroxyglutaryl-[acp] methyl ester  (intracellular)
   Genes: Terro_0040 or Terro_0041 or Terro_2702 or Terro_2915 or Terro_3821 or Terro_4112

4. 3-hydroxyglutaryl-[acp]-methyl-ester hydro-lyase, EC 4.2.1.59
   H2O + Enoylglutaryl-[acp] methyl ester <-> 3-Hydroxyglutaryl-[acp] methyl ester  (intracellular)
   Genes: Terro_4099

5. glutaryl-[acp]-methyl-ester:NADP+ oxidoreductase, EC 1.3.1.10
   H(+) + NADPH + Enoylglutaryl-[acp] methyl ester <-> NADP(+) + Glutaryl-[acp] methyl ester  (intracellular)
   Genes: Terro_3394

6. glutaryl-[acp]-methyl-ester:malonyl-[acyl-carrier protein] C-acyltransferase (decarboxylating), EC 2.3.1.179, 2.3.1.41
   CO(2) + holo-[acyl-carrier protein] + 3-Ketopimeloyl-[acp] methyl ester <-> carboxyacetyl-[acyl-carrier protein] + Glutaryl-[acp] methyl ester  (intracellular)
   Genes: Terro_0561

7. malonyl-[acyl-carrier protein]-methyl-ester:malonyl-[acyl-carrier protein] C-acyltransferase, EC 2.3.1.179, 2.3.1.41
   CO(2) + holo-[acyl-carrier protein] + 3-Ketoglutaryl-[acp] methyl ester <-> carboxyacetyl-[acyl-carrier protein] + Malonyl-[acp] methyl ester  (intracellular)
   Genes: Terro_0561

8. 3-hydroxypimeloyl-[acp]-methyl-ester:NADP+ oxidoreductase, EC 1.1.1.100
   H(+) + NADPH + 3-Ketopimeloyl-[acp] methyl ester <-> NADP(+) + 3-Hydroxypimeloyl-[acp] methyl ester  (intracellular)
   Genes: Terro_0040 or Terro_0041 or Terro_2702 or Terro_2915 or Terro_3821 or Terro_4112

9. 3-hydroxypimeloyl-[acp]-methyl-ester hydro-lyase, EC 4.2.1.59
   H2O + Enoylpimeloyl-[acp] methyl ester <-> 3-Hydroxypimeloyl-[acp] methyl ester  (intracellular)
   Genes: Terro_4099

10. pimelyl-[acyl-carrier protein]-methyl-ester:NADP+ oxidoreductase, EC 1.3.1.10
   H(+) + NADPH + Enoylpimeloyl-[acp] methyl ester <-> Pimelyl-[acyl-carrier protein] methyl ester + NADP(+)  (intracellular)
   Genes: Terro_3394